Cardiolipin Biosynthesis CL(i-13:0/i-19:0/a-15:0/a-25:0) (SMP0059220, PW060159)

Organism: Homo sapiens
Category: Disease

Description:
Cardiolipin (CL) is an important component of the inner mitochondrial membrane where it constitutes about 20% of the total lipid composition. It is essential for the optimal function of numerous enzymes that are involved in mitochondrial energy metabolism. (Wikipedia) Cardiolipin biosynthesis occurs mainly in the mitochondria, but there also exists an alternative synthesis route for CDP-diacylglycerol that takes place in the endoplasmic reticulum. This second route may supplement this pathway. All membrane-localized enzymes are coloured dark green in the image. First, dihydroxyacetone phosphate (or glycerone phosphate) from glycolysis is used by the cytosolic enzyme glycerol-3-phosphate dehydrogenase [NAD(+)] to synthesize sn-glycerol 3-phosphate. Second, the mitochondrial outer membrane enzyme glycerol-3-phosphate acyltransferase esterifies an acyl-group to the sn-1 position of sn-glycerol 3-phosphate to form 1-acyl-sn-glycerol 3-phosphate (lysophosphatidic acid or LPA). Third, the enzyme 1-acyl-sn-glycerol-3-phosphate acyltransferase converts LPA into phosphatidic acid (PA or 1,2-diacyl-sn-glycerol 3-phosphate) by esterifying an acyl-group to the sn-2 position of the glycerol backbone. PA is then transferred to the inner mitochondrial membrane to continue cardiolipin synthesis. Fourth, magnesium-dependent phosphatidate cytidylyltransferase catalyzes the conversion of PA into CDP-diacylglycerol. Fifth, CDP-diacylglycerol--glycerol-3-phosphate 3-phosphatidyltransferase synthesizes phosphatidylglycerophosphate (PGP). Sixth, phosphatidylglycerophosphatase and protein-tyrosine phosphatase dephosphorylates PGP to form phosphatidylglycerol (PG). Last, cardiolipin synthase catalyzes the synthesis of cardiolipin by transferring a phosphatidyl group from a second CDP-diacylglycerol to PG. It requires a divalent metal cation cofactor. Newly synthesized cardiolipins undergo remodeling, a process carried out by the enzyme tafazzin. A mutated tafazzin gene disrupts this post-synthetic remodeling and causes Barth syndrome (BTHS), an X-linked human disease (PMID: 16973164). BTHS patients seem to lack acyl specificity and consequently, many potential cardiolipin species can exist (PMID: 16226238).

Reactions:
1. NADH + Dihydroxyacetone phosphate + Hydrogen Ion => NAD + Glycerol 3-phosphate; catalyst: Glycerol-3-phosphate dehydrogenase [NAD(+)], cytoplasmic (GPD1)
2. Isotridecanoyl-CoA + Glycerol 3-phosphate => Coenzyme A + LPA(i-13:0/0:0); catalyst: Glycerol-3-phosphate acyltransferase 1, mitochondrial (GPAM)
3. LPA(i-13:0/0:0) + Isononadecanoyl-CoA => Coenzyme A + PA(i-13:0/i-19:0); catalyst: 1-acyl-sn-glycerol-3-phosphate acyltransferase epsilon (AGPAT5)
4. Cytidine triphosphate + PA(i-13:0/i-19:0) => CDP-DG(i-13:0/i-19:0) + Pyrophosphate; catalyst: Phosphatidate cytidylyltransferase 2 (CDS2); EC 2.7.7.41
5. CDP-DG(i-13:0/i-19:0) + Glycerol 3-phosphate => PGP(i-13:0/i-19:0) + Cytidine monophosphate; catalyst: CDP-diacylglycerol--glycerol-3-phosphate 3-phosphatidyltransferase, mitochondrial (PGS1); EC 2.7.8.5
6. PGP(i-13:0/i-19:0) + Water => PG(i-13:0/i-19:0) + Phosphate; catalyst: Phosphatidylglycerophosphatase and protein-tyrosine phosphatase 1 (PTPMT1)
7. CDP-DG(a-15:0/a-25:0) + PG(i-13:0/i-19:0) => Cytidine monophosphate + CL(i-13:0/i-19:0/a-15:0/a-25:0); catalyst: Cardiolipin synthase (CRLS1)

Linked pathways:
Glycolysis via Dihydroxyacetone phosphate

Proteins:
Phosphatidate cytidylyltransferase 2 (CDS2, O95674); Cardiolipin synthase (CRLS1, Q9UJA2); CDP-diacylglycerol--glycerol-3-phosphate 3-phosphatidyltransferase, mitochondrial (PGS1, Q32NB8); Glycerol-3-phosphate acyltransferase 1, mitochondrial (GPAM, Q9HCL2); Glycerol-3-phosphate dehydrogenase [NAD(+)], cytoplasmic (GPD1, P21695); Phosphatidylglycerophosphatase and protein-tyrosine phosphatase 1 (PTPMT1, Q8WUK0); 1-acyl-sn-glycerol-3-phosphate acyltransferase epsilon (AGPAT5, Q9NUQ2)

Metabolites:
CDP-DG(a-15:0/a-25:0); CDP-DG(i-13:0/i-19:0); CL(i-13:0/i-19:0/a-15:0/a-25:0); Coenzyme A; Cytidine monophosphate; Cytidine triphosphate; Dihydroxyacetone phosphate; Glycerol 3-phosphate; Hydrogen Ion; Isononadecanoyl-CoA; Isotridecanoyl-CoA; LPA(i-13:0/0:0); NAD; NADH; PA(i-13:0/i-19:0); PG(i-13:0/i-19:0); PGP(i-13:0/i-19:0); Phosphate; Pyrophosphate; Water

References:
PMID 16678169, PMID 21173190, PMID 22409430, PMID 18238778, PMID 16460752, PMID 24549054, PMID 7772607, PMID 14702039, PMID 17974005